Lactobacillus pentosus strain SLC13 (Tjmoutinho/Lactobacillus): Geraniol degradation
Organism: Lactiplantibacillus pentosus
3 reactions and 1 gene.
The model file names no subsystems; reactions are grouped by the subsystem or pathway that their identifiers have in BiGG, VMH, KEGG or MetaCyc, so a group may be only a fragment of its pathway.

1. rxn07875 (rxn07875_c), EC 1.2.1.-, 1.2.1.86
   H2O + NAD + Geranial <-> NADH + 2 H+ + Geranic acid  (cytosol)
   Genes: 1589_._15_._peg_._2772

2. rxn07876 (rxn07876_c), EC 1.2.1.-
   H2O + NAD + (R)-(+)-Citronellal <-> NADH + 2 H+ + Citronellate  (cytosol)
   Genes: 1589_._15_._peg_._2772

3. rxn07885 (rxn07885_c), EC 1.2.1.-
   H2O + NAD + (S)-(-)-Citronellal <-> NADH + 2 H+ + Citronellate  (cytosol)
   Genes: 1589_._15_._peg_._2772